Urea cycle in Lachnospira multipara LB2003
Subsystem of AGORA2 Lachnospira multipara LB2003, a genome-scale metabolic model of Lachnospira multipara LB2003, version 2.01. It holds 5 reactions and 4 genes.
Reactions are grouped by the subsystem they have in other AGORA2 strains.

- Acetyl-CoA + L-glutamate => N-acetyl-L-glutamate(2-) + CoA + H+ in the cytoplasm. N-acetylglutamate synthase (EC 2.3.1.1), encoded by T537_RS0106930.
- 2-acetamido-5-oxopentanoate + NADP+ + phosphate <=> N-acetyl-L-gamma-glutamyl phosphate(3-) + H+ + NADPH in the cytoplasm. N-acetyl-g-glutamyl-phosphate reductase (EC 1.2.1.38), encoded by T537_RS0106940.
- L-Glutamate 5-semialdehyde => 1-Pyrroline-5-carboxylate + H2O + H+ in the cytoplasm. L-Glutamate 5-Semialdehyde Dehydratase (Spontaneous), no gene assigned.
- Carbamoyl phosphate + Ornithine <=> L-citrulline + H+ + phosphate in the cytoplasm. ornithine carbamoyltransferase (EC 2.1.3.3), encoded by T537_RS0111340.
- S-Adenosylmethioninamine + Putrescine => 5-Methylthioadenosine + H+ + Spermidine in the cytoplasm. Spermidine Synthase (EC 2.5.1.16), encoded by T537_RS0102495.